bin_019 (David-Lee86/min-com-choc): methylerythritol phosphate pathway I
Organism: an organism or community that the file does not name
9 reactions and 9 genes.

- H+ + pyruvate + D-glyceraldehyde 3-phosphate => 1-deoxy-D-xylulose 5-phosphate + CO2 in the cytosol. 1-Deoxy-D-xylulose-5-phosphate pyruvate-lyase (carboxylating), encoded by (bin_019_contig7_4805_5158_+) or (bin_019_contig7_5152_6669_+).
- 1-deoxy-D-xylulose 5-phosphate + NADPH + H+ => 2-C-methyl-D-erythritol 4-phosphate + NADP+ in the cytosol. 1-Deoxy-D-xylulose-5-phosphate isomeroreductase, no gene assigned.
- H+ + 2-C-methyl-D-erythritol 4-phosphate + CTP => 4-(cytidine 5'-diphospho)-2-C-methyl-D-erythritol + diphosphate in the cytosol. 2-C-methyl-D-erythritol 4-phosphate cytidylyltransferase, encoded by bin_019_contig7_59157_59921_-.
- 4-(cytidine 5'-diphospho)-2-C-methyl-D-erythritol + ATP => H+ + 2-phospho-4-(cytidine 5'-diphospho)-2-C-methyl-D-erythritol + ADP in the cytosol. ATP: 4-(Cytidine 5'-diphospho)-2-C-methyl-D-erythritol, encoded by bin_019_contig20_45836_46480_+.
- 2-phospho-4-(cytidine 5'-diphospho)-2-C-methyl-D-erythritol => 2-C-methyl-D-erythritol-2,4-cyclodiphosphate + CMP in the cytosol. 2-Phospho-4-(cytidine 5'-diphospho)-2-C-methyl-D-erythritol, no gene assigned.
- 2-C-methyl-D-erythritol-2,4-cyclodiphosphate + a reduced flavodoxin => (E)-4-hydroxy-3-methylbut-2-en-1-yl diphosphate + an oxidized flavodoxin + H2O + H+ in the cytosol. RXN-15878, encoded by bin_019_contig2_5744_6634_+.
- (E)-4-hydroxy-3-methylbut-2-en-1-yl diphosphate + 2 a reduced ferredoxin [iron-sulfur] cluster + 2 H+ => prenyl diphosphate + 2 an oxidized ferredoxin [iron-sulfur] cluster + H2O in the cytosol. dimethyallyl diphosphate:NADP+ oxidoreductase, encoded by (bin_019_contig16_122383_122574_+) or (bin_019_contig16_122604_123065_+) or (bin_019_contig16_122114_122380_+).
- 3-methylbut-3-en-1-yl diphosphate <=> prenyl diphosphate in the cytosol. Isopentenyl-diphosphate delta3-delta2-isomerase, encoded by bin_019_contig1_78963_79481_-.
- (E)-4-hydroxy-3-methylbut-2-en-1-yl diphosphate + 2 a reduced ferredoxin [iron-sulfur] cluster + 2 H+ => 3-methylbut-3-en-1-yl diphosphate + 2 an oxidized ferredoxin [iron-sulfur] cluster + H2O in the cytosol. isopentenyl-diphosphate:NAD(P)+ oxidoreductase, encoded by (bin_019_contig16_122383_122574_+) or (bin_019_contig16_122604_123065_+) or (bin_019_contig16_122114_122380_+).

Genes: bin_019_contig20_45836_46480_+, bin_019_contig1_78963_79481_-, bin_019_contig2_5744_6634_+, bin_019_contig16_122383_122574_+, bin_019_contig16_122604_123065_+, bin_019_contig16_122114_122380_+, bin_019_contig7_59157_59921_-, bin_019_contig7_4805_5158_+, bin_019_contig7_5152_6669_+